One subsystem of TBhypo680Balanced (celawson87/reverseEcology), a genome-scale metabolic model of an organism or community that the file does not name: 3 reactions and 3 genes.

- N-Acetyl-D-glucosamine1-phosphate + UTP <=> PPi + UDP-N-acetylglucosamine in the cytoplasm. UTP:N-acetyl-alpha-D-glucosamine-1-phosphate uridylyltransferase (EC 2.7.7.23), encoded by kb|g.234918.CDS.722 and kb|g.234918.CDS.722.
- Phosphoenolpyruvate + UDP-N-acetylglucosamine <=> H+ + Phosphate + UDP-N-acetylglucosamine enolpyruvate in the cytoplasm. Phosphoenolpyruvate:UDP-N-acetyl-D-glucosamine (EC 2.5.1.7), encoded by kb|g.234918.CDS.882.
- NADP + UDP-MurNAc <=> H+ + NADPH + UDP-N-acetylglucosamine enolpyruvate in the cytoplasm. UDP-N-acetylmuramate:NADP+ oxidoreductase (EC 1.1.1.158), encoded by kb|g.234918.CDS.514.

Genes: kb|g.234918.CDS.882, kb|g.234918.CDS.722, kb|g.234918.CDS.514

Subsystem: Peptidoglycan Biosynthesis|UDP-N-acetylmuramate from Fructose-6-phosphate Biosynthesis|Peptidoglycan Biosynthesis 2